A KEGG organism pathway
Organism: Saccharolobus islandicus HVE10/4 (Prokaryotes > Archaea > Thermoproteota > Saccharolobus)
Projected from a reference pathway through KEGG orthologs, so not all of it need apply to this organism.

Reaction sequence 1 (genes listed for only part of it):
1) Pyruvate + Thiamin diphosphate => 2-(alpha-Hydroxyethyl)thiamine diphosphate. Reaction R00014. No gene is listed for this step.
2) 2-(alpha-Hydroxyethyl)thiamine diphosphate + Enzyme N6-(lipoyl)lysine => [Dihydrolipoyllysine-residue acetyltransferase] S-acetyldihydrolipoyllysine + Thiamin diphosphate. Reaction R03270. No gene is listed for this step.
3) [Dihydrolipoyllysine-residue acetyltransferase] S-acetyldihydrolipoyllysine <=> Acetyl-CoA + Enzyme N6-(dihydrolipoyl)lysine. Acetyl-CoA + Enzyme N6-(dihydrolipoyl)lysine <=> CoA + [Dihydrolipoyllysine-residue acetyltransferase] S-acetyldihydrolipoyllysine (R02569, EC 2.3.1.12). Catalysed by pyruvate dehydrogenase E2 component (dihydrolipoyllysine-residue acetyltransferase): SiH_0582.
- Alternative to steps 1-3: Pyruvate => Acetyl-CoA. Pyruvate + CoA + NAD+ <=> Acetyl-CoA + CO2 + NADH + H+ (R00209, EC 1.2.1.104). Catalysed by dihydrolipoyl dehydrogenase: SiH_0586, SiH_1066, SiH_2703; pyruvate dehydrogenase E2 component (dihydrolipoyllysine-residue acetyltransferase): SiH_0582. Alternatively: 2 Reduced ferredoxin + Acetyl-CoA + CO2 + 2 H+ <=> 2 Oxidized ferredoxin + Pyruvate + CoA (R01196, EC 1.2.7.1, 1.2.7.11). Catalysed by pyruvate ferredoxin oxidoreductase alpha subunit: SiH_0346, SiH_2505; pyruvate ferredoxin oxidoreductase beta subunit: SiH_0372, SiH_0345, SiH_2506; pyruvate ferredoxin oxidoreductase delta subunit: SiH_2504, SiH_0347, SiH_0374; pyruvate ferredoxin oxidoreductase gamma subunit: SiH_0375, SiH_2503; 2-oxoglutarate/2-oxoacid ferredoxin oxidoreductase subunit alpha: SiH_2425; 2-oxoglutarate/2-oxoacid ferredoxin oxidoreductase subunit beta: SiH_2424.
4) Enzyme N6-(dihydrolipoyl)lysine <=> Enzyme N6-(lipoyl)lysine. Enzyme N6-(dihydrolipoyl)lysine + NAD+ <=> Enzyme N6-(lipoyl)lysine + NADH + H+ (R07618, EC 1.8.1.4). Catalysed by dihydrolipoyl dehydrogenase: SiH_0586, SiH_1066, SiH_2703.

Reaction sequence 2:
1) Phosphoenolpyruvate + CO2 => Oxaloacetate. Orthophosphate + Oxaloacetate <=> H2O + Phosphoenolpyruvate + CO2 (R00345, EC 4.1.1.31). Catalysed by phosphoenolpyruvate carboxylase: SiH_0069.
2) Oxaloacetate <=> (S)-Malate. (S)-Malate + NAD+ <=> Oxaloacetate + NADH + H+ (R00342, EC 1.1.1.37). Catalysed by malate dehydrogenase: SiH_2685.

Further reactions:
- Pyruvate <=> Phosphoenolpyruvate. ATP + Pyruvate + H2O <=> AMP + Phosphoenolpyruvate + Orthophosphate (R00199, EC 2.7.9.2). Catalysed by pyruvate, water dikinase: SiH_1281.
- Phosphoenolpyruvate => Pyruvate. ATP + Pyruvate <=> ADP + Phosphoenolpyruvate (R00200, EC 2.7.1.40). Catalysed by pyruvate kinase: SiH_1187.
- Acetyl phosphate => Acetate. Acetyl phosphate + H2O <=> Acetate + Orthophosphate (R00317, EC 3.6.1.7). Catalysed by acylphosphatase: SiH_1278.
- Acetate <=> Acetyl-CoA. ATP + Acetate + CoA <=> ADP + Acetyl-CoA + Orthophosphate (R00229, EC 6.2.1.13). Catalysed by acetate---CoA ligase (ADP-forming): SiH_0681.
- Acetate <=> Acetyl adenylate. ATP + Acetate <=> Diphosphate + Acetyl adenylate (R00316, EC 6.2.1.1). Catalysed by acetyl-CoA synthetase: SiH_0033, SiH_0576, SiH_0727, SiH_0496, SiH_2388, SiH_0614, SiH_0624, SiH_0646.
- Acetyl adenylate <=> Acetyl-CoA. Acetyl adenylate + CoA <=> AMP + Acetyl-CoA (R00236, EC 6.2.1.1). Catalysed by acetyl-CoA synthetase: SiH_0033, SiH_0576, SiH_0727, SiH_0496, SiH_2388, SiH_0614, SiH_0624, SiH_0646.
- Acetyl-CoA => Acetoacetyl-CoA. 2 Acetyl-CoA <=> CoA + Acetoacetyl-CoA (R00238, EC 2.3.1.9). Catalysed by acetyl-CoA C-acetyltransferase: SiH_0179, SiH_0621, SiH_0622, SiH_2378, SiH_2640, SiH_1553, SiH_2561.
- Acetyl-CoA => (S)-Malate. (S)-Malate + CoA <=> Acetyl-CoA + H2O + Glyoxylate (R00472, EC 2.3.3.9). Catalysed by malate synthase: SiH_0492.
- (S)-Malate <=> Pyruvate. (S)-Malate + NAD+ <=> Pyruvate + CO2 + NADH + H+ (R00214, EC 1.1.1.38). Catalysed by malate dehydrogenase (oxaloacetate-decarboxylating): SiH_2382.
- Acetyl-CoA => alpha-Isopropylmalate. alpha-Isopropylmalate + CoA <=> Acetyl-CoA + 3-Methyl-2-oxobutanoic acid + H2O (R01213, EC 2.3.3.13). Catalysed by 2-isopropylmalate synthase: SiH_0206, SiH_1944, SiH_1190.
- (R)-Lactate => Pyruvate. (R)-Lactate + 2 Ferricytochrome c <=> Pyruvate + 2 Ferrocytochrome c + 2 H+ (R00197, EC 1.1.2.4). Catalysed by D-lactate dehydrogenase (cytochrome): SiH_2150.
- Phosphoenolpyruvate => Pyruvate. Nucleoside triphosphate + Pyruvate <=> NDP + Phosphoenolpyruvate (R02320, EC 2.7.1.40). Catalysed by pyruvate kinase: SiH_1187.
- Oxaloacetate <=> Phosphoenolpyruvate. GTP + Oxaloacetate <=> GDP + Phosphoenolpyruvate + CO2 (R00431, EC 4.1.1.32). Catalysed by phosphoenolpyruvate carboxykinase (GTP): SiH_0993.
- Oxaloacetate <=> Phosphoenolpyruvate. ITP + Oxaloacetate <=> IDP + Phosphoenolpyruvate + CO2 (R00726, EC 4.1.1.32). Catalysed by phosphoenolpyruvate carboxykinase (GTP): SiH_0993.
- (S)-Malate <=> Fumarate. (S)-Malate <=> Fumarate + H2O (R01082, EC 4.2.1.2). Catalysed by fumarate hydratase, class II: SiH_1107.
- Ethanol <=> Acetaldehyde. Ethanol + NAD+ <=> Acetaldehyde + NADH + H+ (R00754, EC 1.1.1.1). Catalysed by alcohol dehydrogenase, propanol-preferring: SiH_0730, SiH_0994, SiH_0298.

Compounds on the reference map, across all species:
Pyruvate; Acetyl-CoA; Acetate; Oxaloacetate; Succinate; Formate; Thiamin diphosphate; Phosphoenolpyruvate; Malonyl-CoA; Acetaldehyde; Fumarate; (S)-Malate; (S)-Lactate; Acetyl phosphate; (R)-Lactate; Acetoacetyl-CoA; (S)-Lactaldehyde; Ethanol; Methylglyoxal; (R)-Lactaldehyde; (R)-2-Hydroxybutane-1,2,4-tricarboxylate; (R)-2-Ethylmalate; alpha-Isopropylmalate; Acetylenedicarboxylate; (R)-S-Lactoylglutathione; 2-Hydroxyethylenedicarboxylate; 2-(alpha-Hydroxyethyl)thiamine diphosphate; Acetyl adenylate; 2-Propylmalate; Enzyme N6-(lipoyl)lysine; Enzyme N6-(dihydrolipoyl)lysine; [Dihydrolipoyllysine-residue acetyltransferase] S-acetyldihydrolipoyllysine

This pathway is Pyruvate metabolism - Saccharolobus islandicus HVE10/4.
KEGG pathway sih00620
Class: Metabolism > Carbohydrate metabolism

Modules complete in this genome:
- CAM (Crassulacean acid metabolism), dark (M00168)
- Pyruvate oxidation, pyruvate => acetyl-CoA (M00307)

Related pathways:
- Glycolysis / Gluconeogenesis; Citrate cycle (TCA cycle); Fatty acid biosynthesis; Alanine, aspartate and glutamate metabolism; Glycine, serine and threonine metabolism; Valine, leucine and isoleucine biosynthesis; Lysine biosynthesis; Glyoxylate and dicarboxylate metabolism; Propanoate metabolism; Butanoate metabolism; Nicotinate and nicotinamide metabolism
